2676754.3 (emmamglass/bacterialvaginosis_interactions): Propanoate metabolism
Organism: Bifidobacteriaceae bacterium NR002
4 reactions and 4 genes.
The model file names no subsystems; reactions are grouped by the subsystem or pathway that their identifiers have in BiGG, VMH, KEGG or MetaCyc, so a group may be only a fragment of its pathway.
Gene identifiers with a prefix, such as gva:HMPREF0424_0663, appear to be sequence matches in KEGG and can belong to other species.

reaction | equation | compartment | EC | gene rule | PMID
rxn00741_c: 2-Hydroxybutyrate:NAD+ oxidoreductase | 2-Hydroxybutyrate + NAD <-> 2-Oxobutyrate + NADH + H+ | cytosol | 1.1.1.27 | gva:HMPREF0424_0663 | -
rxn35425_c: 2-Oxobutanoate formate lyase | CoA + 2-Oxobutyrate <-> Formate + Propionyl-CoA | cytosol | 2.3.1.-, 2.3.1.54 | gvg:HMPREF0421_20633 | -
rxn28107_c: PTAALT-RXN | Phosphate + Propionyl-CoA <-> Propionyl phosphate + CoA | cytosol | 2.3.1.-, 2.3.1.222, 2.3.1.8 | gva:HMPREF0424_0624 | -
rxn28091_c: ATP:propanoate phosphotransferase | Propionate + ATP <-> ADP + Propionyl phosphate | cytosol | 2.7.2.1, 2.7.2.15 | gva:HMPREF0424_0623 | -

Genes: gva:HMPREF0424_0663, gva:HMPREF0424_0624, gva:HMPREF0424_0623, gvg:HMPREF0421_20633